One subsystem of Oxford Tomato Core Model (rtsantos3/RiceMM), a genome-scale metabolic model of an organism or community that the file does not name: 3 reactions.

- 0.65 GTP + MANNOSE-1P + 0.35 aGTP + H+ → GDP-MANNOSE + 0.35 aPPI + 0.65 PPi in the cytoplasm. 2.7.7.13-RXN:Mannose-1-phosphate guanylyltransferase, no gene assigned.
- 0.85 H+ + GLC-1-P + 0.5 aUTP + 0.5 UTP ⇌ 0.35 aPPI + 0.65 PPi + UDP_GLUCOSE in the cytoplasm. GLUC1PURIDYLTRANS-RXN:UTP--glucose-1-phosphate uridylyltransferase (EC 2.7.7.9), no gene assigned.
- H2O + UDP_GLUCOSE + 2 NAD → UDP-GLUCURONATE + 2 NADH + 3 H+ in the cytoplasm. UGD-RXN:NIL (EC 1.1.1.22), no gene assigned.

Subsystem: colanic acid building blocks biosynthesis